Biosynthesis of cofactors - Candidatus Nitrospira neomarina
KEGG pathway nneo01240
Organism: Candidatus Nitrospira neomarina (Prokaryotes > Bacteria > Nitrospirota > Nitrospira)
The steps and any description are KEGG's general ones. This genome's genes are matched to them by orthology.
Only part of this genome's gene assignments is listed here.
Class: Pathway map

Pyrimidine ribonucleotide biosynthesis, UMP => UDP/UTP,CDP/CTP (module M00052, complete in this genome)
1) UMP <=> UDP. ATP + UMP <=> ADP + UDP (R00158, EC 2.7.4.22). Catalysed by uridylate kinase: pyrH (PQG83_04250).
2) UDP <=> UTP. ATP + UDP <=> ADP + UTP (R00156, EC 2.7.4.6). Catalysed by nucleoside-diphosphate kinase: ndk (PQG83_06655).
3) UTP => CTP. ATP + UTP + Ammonia <=> ADP + Orthophosphate + CTP (R00571, EC 6.3.4.2). Catalysed by CTP synthase: PQG83_05585. Alternatively: ATP + UTP + L-Glutamine + H2O <=> ADP + Orthophosphate + CTP + L-Glutamate (R00573, EC 6.3.4.2). Catalysed by CTP synthase: PQG83_05585.
4) CTP <=> CDP. ATP + CDP <=> ADP + CTP (R00570, EC 2.7.4.6). Catalysed by nucleoside-diphosphate kinase: ndk.

NAD biosynthesis, aspartate => quinolinate => NAD (module M00115, complete in this genome)
1) L-Aspartate => Iminoaspartate. L-Aspartate + Oxygen <=> Iminoaspartate + Hydrogen peroxide (R00481, EC 1.4.3.16). Catalysed by L-aspartate oxidase: nadB (PQG83_12955).
2) Iminoaspartate => Quinolinate. Quinolinate + 2 H2O + Orthophosphate <=> Iminoaspartate + Glycerone phosphate (R04292, EC 2.5.1.72). Catalysed by quinolinate synthase: nadA (PQG83_11575).
3) Quinolinate => Nicotinate D-ribonucleotide. Nicotinate D-ribonucleotide + Diphosphate + CO2 <=> Quinolinate + 5-Phospho-alpha-D-ribose 1-diphosphate (R03348, EC 2.4.2.19). Catalysed by nicotinate-nucleotide pyrophosphorylase (carboxylating): nadC (PQG83_04380).
4) Nicotinate D-ribonucleotide => Deamino-NAD+. ATP + Nicotinate D-ribonucleotide <=> Diphosphate + Deamino-NAD+ (R03005, EC 2.7.7.18). Catalysed by nicotinate-nucleotide adenylyltransferase: nadD (PQG83_18890).
5) Deamino-NAD+ => NAD+. ATP + Deamino-NAD+ + L-Glutamine + H2O <=> AMP + Diphosphate + NAD+ + L-Glutamate (R00257, EC 6.3.5.1). Catalysed by NAD+ synthase (glutamine-hydrolysing): PQG83_18365.

Pantothenate biosynthesis, valine/L-aspartate => pantothenate (module M00119, complete in this genome)
1) L-Valine <=> 3-Methyl-2-oxobutanoic acid. L-Valine + 2-Oxoglutarate <=> 3-Methyl-2-oxobutanoic acid + L-Glutamate (R01214, EC 2.6.1.42). Catalysed by branched-chain amino acid aminotransferase: PQG83_12960, PQG83_18915.
2) 3-Methyl-2-oxobutanoic acid => 2-Dehydropantoate. 5,10-Methylenetetrahydrofolate + 3-Methyl-2-oxobutanoic acid + H2O <=> Tetrahydrofolate + 2-Dehydropantoate (R01226, EC 2.1.2.11). Catalysed by 3-methyl-2-oxobutanoate hydroxymethyltransferase: panB (PQG83_17970).
3) 2-Dehydropantoate => (R)-Pantoate. (R)-Pantoate + NADP+ <=> 2-Dehydropantoate + NADPH + H+ (R02472, EC 1.1.1.169). Catalysed by 2-dehydropantoate 2-reductase: PQG83_06665.
4) New starting compound: L-Aspartate => beta-Alanine. L-Aspartate <=> beta-Alanine + CO2 (R00489, EC 4.1.1.11). Catalysed by aspartate 1-decarboxylase: PQG83_05995.
5) (R)-Pantoate + beta-Alanine => Pantothenate. ATP + (R)-Pantoate + beta-Alanine <=> AMP + Diphosphate + Pantothenate (R02473, EC 6.3.2.1). Catalysed by pantoate--beta-alanine ligase: panC (PQG83_12905).

Biotin biosynthesis, pimeloyl-ACP/CoA => biotin (module M00123, complete in this genome)
1) Pimeloyl-[acyl-carrier protein] => 8-Amino-7-oxononanoate. Pimeloyl-[acyl-carrier protein] + L-Alanine <=> 8-Amino-7-oxononanoate + Acyl-carrier protein + CO2 (R10124, EC 2.3.1.47). Catalysed by 8-amino-7-oxononanoate synthase: PQG83_11485.
2) New starting compound: Pimeloyl-CoA => 8-Amino-7-oxononanoate. Pimeloyl-CoA + L-Alanine <=> 8-Amino-7-oxononanoate + CoA + CO2 (R03210, EC 2.3.1.47). Catalysed by 8-amino-7-oxononanoate synthase: PQG83_11485.
3) 8-Amino-7-oxononanoate => 7,8-Diaminononanoate. S-Adenosyl-L-methionine + 8-Amino-7-oxononanoate <=> S-Adenosyl-4-methylthio-2-oxobutanoate + 7,8-Diaminononanoate (R03231, EC 2.6.1.62). Catalysed by adenosylmethionine---8-amino-7-oxononanoate aminotransferase: bioA (PQG83_05610).
4) 7,8-Diaminononanoate => Dethiobiotin. ATP + 7,8-Diaminononanoate + CO2 <=> ADP + Orthophosphate + Dethiobiotin (R03182, EC 6.3.3.3). Catalysed by dethiobiotin synthetase: bioD (PQG83_08230).
5) Dethiobiotin => Biotin. Dethiobiotin + Sulfur donor + 2 S-Adenosyl-L-methionine + 2 e- + 2 H+ <=> Biotin + 2 L-Methionine + 2 5'-Deoxyadenosine (R01078, EC 2.8.1.6). Catalysed by biotin synthase: bioB (PQG83_18880).

Molybdenum cofactor biosynthesis, GTP => molybdenum cofactor (module M00880, complete in this genome)
1) GTP => (8S)-3',8-Cyclo-7,8-dihydroguanosine 5'-triphosphate. GTP + S-Adenosyl-L-methionine + Reduced acceptor <=> (8S)-3',8-Cyclo-7,8-dihydroguanosine 5'-triphosphate + 5'-Deoxyadenosine + L-Methionine + Acceptor (R09394, EC 4.1.99.22). Catalysed by GTP 3',8-cyclase: moaA (PQG83_03080).
2) (8S)-3',8-Cyclo-7,8-dihydroguanosine 5'-triphosphate => Precursor Z. (8S)-3',8-Cyclo-7,8-dihydroguanosine 5'-triphosphate + H2O <=> Precursor Z + Diphosphate (R11372, EC 4.6.1.17). Catalysed by cyclic pyranopterin monophosphate synthase: moaC (PQG83_03065).
3) Precursor Z => Molybdopterin. Precursor Z + 2 Thiocarboxy-[sulfur-carrier protein] <=> Molybdopterin + 2 Sulfur-carrier protein (R09395, EC 2.8.1.12). Catalysed by molybdopterin synthase catalytic subunit: PQG83_03075.
4) Molybdopterin => Adenylated molybdopterin. ATP + Molybdopterin <=> Diphosphate + Adenylated molybdopterin (R09726, EC 2.7.7.75). Catalysed by molybdopterin adenylyltransferase: PQG83_04500.
5) Adenylated molybdopterin => Molybdoenzyme molybdenum cofactor. Adenylated molybdopterin + Molybdate <=> Molybdoenzyme molybdenum cofactor + AMP + H2O (R09735, EC 2.10.1.1). Catalysed by molybdopterin molybdotransferase: PQG83_06070.

Thiamine biosynthesis, archaea, AIR (+ NAD+) => TMP/TPP (module M00896, complete in this genome)
1) Glycine + NAD+ => ADP-5-ethyl-4-methylthiazole-2-carboxylate. NAD+ + Glycine + Hydrogen sulfide <=> Nicotinamide + ADP-5-ethyl-4-methylthiazole-2-carboxylate + 3 H2O (R12026, EC 2.4.2.59). Catalysed by sulfide-dependent adenosine diphosphate thiazole synthase: PQG83_11585.
2) ADP-5-ethyl-4-methylthiazole-2-carboxylate => 2-(2-Carboxy-4-methylthiazol-5-yl)ethyl phosphate. Reaction R10711.
3) New starting compound: Aminoimidazole ribotide => 4-Amino-2-methyl-5-(phosphooxymethyl)pyrimidine. Aminoimidazole ribotide + S-Adenosyl-L-methionine <=> 4-Amino-2-methyl-5-(phosphooxymethyl)pyrimidine + 5'-Deoxyadenosine + L-Methionine + Formate + CO (R03472, EC 4.1.99.17). Catalysed by phosphomethylpyrimidine synthase: thiC (PQG83_11580).
4) 4-Amino-2-methyl-5-(phosphooxymethyl)pyrimidine => 4-Amino-5-hydroxymethyl-2-methylpyrimidine diphosphate. ATP + 4-Amino-2-methyl-5-(phosphooxymethyl)pyrimidine <=> ADP + 4-Amino-5-hydroxymethyl-2-methylpyrimidine diphosphate (R04509, EC 2.7.4.7). Catalysed by hydroxymethylpyrimidine/phosphomethylpyrimidine kinase: thiD (PQG83_20435).
5) 4-Amino-5-hydroxymethyl-2-methylpyrimidine diphosphate + 2-(2-Carboxy-4-methylthiazol-5-yl)ethyl phosphate => Thiamin monophosphate. 4-Amino-5-hydroxymethyl-2-methylpyrimidine diphosphate + 2-(2-Carboxy-4-methylthiazol-5-yl)ethyl phosphate <=> Thiamin monophosphate + Diphosphate + CO2 (R10712, EC 2.5.1.3). Catalysed by thiamine-phosphate pyrophosphorylase: thiE (PQG83_08235), thiE (PQG83_11895).
6) Thiamin monophosphate => Thiamin diphosphate. ATP + Thiamin monophosphate <=> ADP + Thiamin diphosphate (R00617, EC 2.7.4.16). Catalysed by thiamine-monophosphate kinase: thiL (PQG83_03625).

Adenine ribonucleotide biosynthesis, IMP => ADP,ATP (module M00049, complete in this genome)
1) IMP => N6-(1,2-Dicarboxyethyl)-AMP. GTP + IMP + L-Aspartate <=> GDP + Orthophosphate + N6-(1,2-Dicarboxyethyl)-AMP (R01135, EC 6.3.4.4). Catalysed by adenylosuccinate synthase: PQG83_12525.
2) N6-(1,2-Dicarboxyethyl)-AMP => AMP. N6-(1,2-Dicarboxyethyl)-AMP <=> Fumarate + AMP (R01083, EC 4.3.2.2). Catalysed by adenylosuccinate lyase: purB (PQG83_05485).
3) AMP => ADP. ATP + AMP <=> 2 ADP (R00127, EC 2.7.4.3). Catalysed by adenylate kinase: PQG83_18265.
4) ADP => ATP. ATP + NDP <=> ADP + Nucleoside triphosphate (R00331, EC 2.7.4.6). Catalysed by nucleoside-diphosphate kinase: ndk.

C1-unit interconversion, prokaryotes (module M00140, complete in this genome)
1) Tetrahydrofolate => 5,10-Methylenetetrahydrofolate. 5,10-Methylenetetrahydrofolate + Glycine + H2O <=> Tetrahydrofolate + L-Serine (R00945, EC 2.1.2.1). Catalysed by glycine hydroxymethyltransferase: PQG83_01320.
2) 5,10-Methylenetetrahydrofolate <=> 5,10-Methenyltetrahydrofolate. 5,10-Methylenetetrahydrofolate + NADP+ <=> 5,10-Methenyltetrahydrofolate + NADPH (R01220, EC 1.5.1.5). Catalysed by methylenetetrahydrofolate dehydrogenase (NADP+) / methenyltetrahydrofolate cyclohydrolase: folD (PQG83_17965).
3) 5,10-Methenyltetrahydrofolate <=> 10-Formyltetrahydrofolate. 5,10-Methenyltetrahydrofolate + H2O <=> 10-Formyltetrahydrofolate + H+ (R01655, EC 3.5.4.9). Catalysed by methylenetetrahydrofolate dehydrogenase (NADP+) / methenyltetrahydrofolate cyclohydrolase: folD.
4) 10-Formyltetrahydrofolate => Tetrahydrofolate. Tetrahydrofolate + Formate + ATP <=> ADP + Orthophosphate + 10-Formyltetrahydrofolate (R00943, EC 6.3.4.3). Catalysed by formate--tetrahydrofolate ligase: PQG83_18530.

Lipoic acid biosynthesis, plants and bacteria, octanoyl-ACP => dihydrolipoyl-E2/H (module M00881, complete in this genome)
1) Octanoyl-[acp] => [Lipoyl-carrier protein E2]-N6-octanoyl-L-lysine. Octanoyl-[acp] + Lipoyl-carrier protein E2 <=> [Lipoyl-carrier protein E2]-N6-octanoyl-L-lysine + Acyl-carrier protein (R12427, EC 2.3.1.181). Catalysed by lipoyl(octanoyl) transferase: lipB (PQG83_15910).
2) [Lipoyl-carrier protein E2]-N6-octanoyl-L-lysine => Enzyme N6-(dihydrolipoyl)lysine. [Lipoyl-carrier protein E2]-N6-octanoyl-L-lysine + [Fe-S] cluster scaffold protein carrying a [4Fe-4S]2+ cluster + 2 S-Adenosyl-L-methionine + 2 Reduced [2Fe-2S] ferredoxin + 8 H+ <=> Enzyme N6-(dihydrolipoyl)lysine + [Fe-S] cluster scaffold protein + 2 Hydrogen sulfide + 4 Fe2+ + 2 L-Methionine + 2 5'-Deoxyadenosine + 2 Oxidized [2Fe-2S] ferredoxin (R12423, EC 2.8.1.8). Catalysed by lipoyl synthase: lipA (PQG83_08955).
3) From the substrate of step 1: Octanoyl-[acp] => [Glycine cleavage system H]-N6-octanoyl-L-lysine. Octanoyl-[acp] + Glycine cleavage system H <=> [Glycine cleavage system H]-N6-octanoyl-L-lysine + Acyl-carrier protein (R12428, EC 2.3.1.181). Catalysed by lipoyl(octanoyl) transferase: lipB.
4) [Glycine cleavage system H]-N6-octanoyl-L-lysine => Dihydrolipoylprotein. [Glycine cleavage system H]-N6-octanoyl-L-lysine + [Fe-S] cluster scaffold protein carrying a [4Fe-4S]2+ cluster + 2 S-Adenosyl-L-methionine + 2 Reduced [2Fe-2S] ferredoxin + 8 H+ <=> Dihydrolipoylprotein + [Fe-S] cluster scaffold protein + 2 Hydrogen sulfide + 4 Fe2+ + 2 L-Methionine + 2 5'-Deoxyadenosine + 2 Oxidized [2Fe-2S] ferredoxin (R12424, EC 2.8.1.8). Catalysed by lipoyl synthase: lipA.

Cobalamin biosynthesis, cobyrinate a,c-diamide => cobalamin (module M00122, partly present)
1) Cob(II)yrinate a,c diamide => Adenosyl cobyrinate a,c diamide. 2 ATP + 2 Cob(II)yrinate a,c diamide + [Reduced NADPH---hemoprotein reductase] <=> 2 Triphosphate + 2 Adenosyl cobyrinate a,c diamide + [Oxidized NADPH---hemoprotein reductase] (R12184, EC 2.5.1.17). Catalysed by cob(I)alamin adenosyltransferase: PQG83_02990; cob(I)alamin adenosyltransferase: cobO (PQG83_02975).
2) Adenosyl cobyrinate a,c diamide => Adenosyl cobyrinate hexaamide. Adenosyl cobyrinate a,c diamide + 4 L-Glutamine + 4 ATP + 4 H2O <=> Adenosyl cobyrinate hexaamide + 4 L-Glutamate + 4 Orthophosphate + 4 ADP (R05225, EC 6.3.5.10). Catalysed by adenosylcobyric acid synthase: PQG83_02940.
3) Adenosyl cobyrinate hexaamide => Adenosyl cobinamide. ATP + Adenosyl cobyrinate hexaamide + (R)-1-Aminopropan-2-ol <=> ADP + Orthophosphate + Adenosyl cobinamide (R07302, EC 6.3.1.10). Catalysed by adenosylcobinamide-phosphate synthase: cbiB (PQG83_03015).
4) Adenosyl cobinamide => Adenosyl cobinamide phosphate. Adenosyl cobinamide + ATP <=> Adenosyl cobinamide phosphate + ADP (R05221, EC 2.7.1.156). Catalysed by adenosylcobinamide kinase / adenosylcobinamide-phosphate guanylyltransferase: cobU (PQG83_02995). Alternatively: Adenosyl cobinamide + GTP <=> Adenosyl cobinamide phosphate + GDP (R06558, EC 2.7.1.156). Catalysed by adenosylcobinamide kinase / adenosylcobinamide-phosphate guanylyltransferase: cobU.
  Alternative to steps 3-4: Adenosyl cobyrinate hexaamide => Adenosyl cobinamide phosphate. Adenosyl cobyrinate hexaamide + D-1-Aminopropan-2-ol O-phosphate + ATP <=> Adenosyl cobinamide phosphate + ADP + Orthophosphate (R06529, EC 6.3.1.10). Catalysed by adenosylcobinamide-phosphate synthase: cbiB.
5) Adenosyl cobinamide phosphate => Adenosine-GDP-cobinamide. Adenosyl cobinamide phosphate + GTP <=> Adenosine-GDP-cobinamide + Diphosphate (R05222, EC 2.7.7.62). Catalysed by adenosylcobinamide kinase / adenosylcobinamide-phosphate guanylyltransferase: cobU.
6) New starting compound: Dimethylbenzimidazole => N1-(5-Phospho-alpha-D-ribosyl)-5,6-dimethylbenzimidazole. Nicotinate D-ribonucleotide + Dimethylbenzimidazole <=> Nicotinate + N1-(5-Phospho-alpha-D-ribosyl)-5,6-dimethylbenzimidazole + H+ (R04148, EC 2.4.2.21). Catalysed by nicotinate-nucleotide--dimethylbenzimidazole phosphoribosyltransferase: cobT (PQG83_03000).
7) N1-(5-Phospho-alpha-D-ribosyl)-5,6-dimethylbenzimidazole => alpha-Ribazole. Reaction R04594.
8) Adenosine-GDP-cobinamide + alpha-Ribazole => Cobamide coenzyme. Cobamide coenzyme + GMP <=> Adenosine-GDP-cobinamide + alpha-Ribazole (R05223, EC 2.7.8.26). Catalysed by adenosylcobinamide-GDP ribazoletransferase: cobS (PQG83_03005).

Riboflavin biosynthesis, plants and bacteria, GTP => riboflavin/FMN/FAD (module M00125, partly present)
1) GTP => 2,5-Diamino-6-(5-phospho-D-ribosylamino)pyrimidin-4(3H)-one. GTP + 4 H2O <=> Formate + 2,5-Diamino-6-(5-phospho-D-ribosylamino)pyrimidin-4(3H)-one + 2 Orthophosphate (R00425, EC 3.5.4.25). Catalysed by 3,4-dihydroxy 2-butanone 4-phosphate synthase / GTP cyclohydrolase II: PQG83_05470.
2) 2,5-Diamino-6-(5-phospho-D-ribosylamino)pyrimidin-4(3H)-one => 5-Amino-6-(5'-phosphoribosylamino)uracil. 2,5-Diamino-6-(5-phospho-D-ribosylamino)pyrimidin-4(3H)-one + H2O <=> 5-Amino-6-(5'-phosphoribosylamino)uracil + Ammonia (R03459, EC 3.5.4.26). Catalysed by diaminohydroxyphosphoribosylaminopyrimidine deaminase / 5-amino-6-(5-phosphoribosylamino)uracil reductase: ribD (PQG83_09275).
3) 5-Amino-6-(5'-phosphoribosylamino)uracil => 5-Amino-6-(5'-phospho-D-ribitylamino)uracil. 5-Amino-6-(5'-phospho-D-ribitylamino)uracil + NADP+ <=> 5-Amino-6-(5'-phosphoribosylamino)uracil + NADPH + H+ (R03458, EC 1.1.1.193). Catalysed by diaminohydroxyphosphoribosylaminopyrimidine deaminase / 5-amino-6-(5-phosphoribosylamino)uracil reductase: ribD.
4) 5-Amino-6-(5'-phospho-D-ribitylamino)uracil => 5-Amino-6-(1-D-ribitylamino)uracil. Reaction R07280.
5) New starting compound: D-Ribulose 5-phosphate => L-3,4-Dihydroxybutan-2-one 4-phosphate. D-Ribulose 5-phosphate <=> L-3,4-Dihydroxybutan-2-one 4-phosphate + Formate (R07281, EC 4.1.99.12). Catalysed by 3,4-dihydroxy 2-butanone 4-phosphate synthase / GTP cyclohydrolase II: PQG83_05470.
6) 5-Amino-6-(1-D-ribitylamino)uracil + L-3,4-Dihydroxybutan-2-one 4-phosphate => 6,7-Dimethyl-8-(D-ribityl)lumazine. 5-Amino-6-(1-D-ribitylamino)uracil + L-3,4-Dihydroxybutan-2-one 4-phosphate <=> 6,7-Dimethyl-8-(D-ribityl)lumazine + 2 H2O + Orthophosphate (R04457, EC 2.5.1.78). Catalysed by 6,7-dimethyl-8-ribityllumazine synthase: ribH (PQG83_05475).
7) 6,7-Dimethyl-8-(D-ribityl)lumazine => Riboflavin. 2 6,7-Dimethyl-8-(D-ribityl)lumazine <=> Riboflavin + 5-Amino-6-(1-D-ribitylamino)uracil (R00066, EC 2.5.1.9). Catalysed by riboflavin synthase: PQG83_05910.
8) Riboflavin => FMN. ATP + Riboflavin <=> ADP + FMN (R00549, EC 2.7.1.26). Catalysed by riboflavin kinase / FMN adenylyltransferase: PQG83_19140.
9) FMN => FAD. ATP + FMN <=> Diphosphate + FAD (R00161, EC 2.7.7.2). Catalysed by riboflavin kinase / FMN adenylyltransferase: PQG83_19140.

Heme biosynthesis, plants and bacteria, glutamate => heme (module M00121, partly present)
1) L-Glutamate => L-Glutamyl-tRNA(Glu). tRNA(Glu) + L-Glutamate + ATP <=> L-Glutamyl-tRNA(Glu) + Diphosphate + AMP (R05578, EC 6.1.1.17). Catalysed by glutamyl-tRNA synthetase: gltX (PQG83_20200).
2) L-Glutamyl-tRNA(Glu) => (S)-4-Amino-5-oxopentanoate. L-Glutamyl-tRNA(Glu) + NADPH + H+ <=> (S)-4-Amino-5-oxopentanoate + tRNA(Glu) + NADP+ (R04109, EC 1.2.1.70). Catalysed by glutamyl-tRNA reductase: hemA (PQG83_19115).
3) (S)-4-Amino-5-oxopentanoate => 5-Aminolevulinate. 5-Aminolevulinate <=> (S)-4-Amino-5-oxopentanoate (R02272, EC 5.4.3.8). Catalysed by glutamate-1-semialdehyde 2,1-aminomutase: hemL (PQG83_14890).
4) 5-Aminolevulinate => Porphobilinogen. 2 5-Aminolevulinate <=> Porphobilinogen + 2 H2O (R00036, EC 4.2.1.24). Catalysed by porphobilinogen synthase: hemB (PQG83_19135).
5) Porphobilinogen => Hydroxymethylbilane. 4 Porphobilinogen + H2O <=> Hydroxymethylbilane + 4 Ammonia (R00084, EC 2.5.1.61). Catalysed by hydroxymethylbilane synthase: hemC (PQG83_19120).
6) Hydroxymethylbilane => Uroporphyrinogen III. Hydroxymethylbilane <=> Uroporphyrinogen III + H2O (R03165, EC 4.2.1.75). Catalysed by uroporphyrinogen-III synthase: PQG83_15795; uroporphyrinogen III methyltransferase / synthase: cobA (PQG83_19125).
7) Uroporphyrinogen III => Coproporphyrinogen III. Uroporphyrinogen III <=> Coproporphyrinogen III + 4 CO2 (R03197, EC 4.1.1.37). Catalysed by uroporphyrinogen decarboxylase: hemE (PQG83_05010).
8) Coproporphyrinogen III => Protoporphyrinogen IX. Reaction R03220 or R06895.
9) Protoporphyrinogen IX => Protoporphyrin. Protoporphyrinogen IX + 3 Oxygen <=> Protoporphyrin + 3 Hydrogen peroxide (R03222, EC 1.3.3.4). Catalysed by protoporphyrinogen/coproporphyrinogen III oxidase: hemG (PQG83_05015).
10) Protoporphyrin => Heme. Reaction R00310.

Siroheme biosynthesis, glutamyl-tRNA => siroheme (module M00846, partly present)
1) L-Glutamyl-tRNA(Glu) => (S)-4-Amino-5-oxopentanoate. Reaction R04109 (hemA), as in step 2 of module M00121.
2) (S)-4-Amino-5-oxopentanoate => 5-Aminolevulinate. Reaction R02272 (hemL), as in step 3 of module M00121.
3) 5-Aminolevulinate => Porphobilinogen. Reaction R00036 (hemB), as in step 4 of module M00121.
4) Porphobilinogen => Hydroxymethylbilane. Reaction R00084 (hemC), as in step 5 of module M00121.
5) Hydroxymethylbilane => Uroporphyrinogen III. Reaction R03165 (PQG83_15795, cobA), as in step 6 of module M00121.
6) Uroporphyrinogen III => Precorrin 2. 2 S-Adenosyl-L-methionine + Uroporphyrinogen III <=> 2 S-Adenosyl-L-homocysteine + Precorrin 2 (R03194, EC 2.1.1.107). Catalysed by uroporphyrinogen III methyltransferase / synthase: cobA.
7) Precorrin 2 => Sirohydrochlorin. Precorrin 2 + NAD+ <=> Sirohydrochlorin + NADH + H+ (R03947, EC 1.3.1.76). Catalysed by precorrin-2 dehydrogenase: PQG83_04230.
8) Sirohydrochlorin => Siroheme. Reaction R02864.

Thiamine biosynthesis, prokaryotes, AIR (+ DXP/tyrosine) => TMP/TPP (module M00127, partly present)
1) Sulfur-carrier protein => Adenylyl-[sulfur-carrier protein]. Reaction R07459.
2) Adenylyl-[sulfur-carrier protein] => Thiocarboxy-[sulfur-carrier protein]. [Enzyme]-S-sulfanylcysteine + Adenylyl-[sulfur-carrier protein] + Reduced acceptor <=> AMP + Thiocarboxy-[sulfur-carrier protein] + [Enzyme]-cysteine + Acceptor (R07461, EC 2.8.1.4). Catalysed by tRNA uracil 4-sulfurtransferase: thiI (PQG83_04870).
3) New starting compound: L-Tyrosine => Iminoglycine. Reaction R10246.
4) 1-Deoxy-D-xylulose 5-phosphate + Iminoglycine + Thiocarboxy-[sulfur-carrier protein] => 2-[(2R,5Z)-2-Carboxy-4-methylthiazol-5(2H)-ylidene]ethyl phosphate. 1-Deoxy-D-xylulose 5-phosphate + Iminoglycine + Thiocarboxy-[sulfur-carrier protein] <=> 2-[(2R,5Z)-2-Carboxy-4-methylthiazol-5(2H)-ylidene]ethyl phosphate + Sulfur-carrier protein + 2 H2O (R10247, EC 2.8.1.10). Catalysed by thiazole synthase: PQG83_11890.
5) 2-[(2R,5Z)-2-Carboxy-4-methylthiazol-5(2H)-ylidene]ethyl phosphate => 2-(2-Carboxy-4-methylthiazol-5-yl)ethyl phosphate. Reaction R09977.
6) New starting compound: Aminoimidazole ribotide => 4-Amino-2-methyl-5-(phosphooxymethyl)pyrimidine. Reaction R03472 (thiC), as in step 3 of module M00896.
7) 4-Amino-2-methyl-5-(phosphooxymethyl)pyrimidine => 4-Amino-5-hydroxymethyl-2-methylpyrimidine diphosphate. Reaction R04509 (thiD), as in step 4 of module M00896.
8) 4-Amino-5-hydroxymethyl-2-methylpyrimidine diphosphate + 2-(2-Carboxy-4-methylthiazol-5-yl)ethyl phosphate => Thiamin monophosphate. Reaction R10712 (thiE), as in step 5 of module M00896.
9) Thiamin monophosphate => Thiamin diphosphate. Reaction R00617 (thiL), as in step 6 of module M00896.

De novo pyrimidine biosynthesis, glutamine (+ PRPP) => UMP (module M00051, partly present)
1) L-Glutamine => Carbamoyl phosphate. 2 ATP + L-Glutamine + HCO3- + H2O <=> 2 ADP + Orthophosphate + L-Glutamate + Carbamoyl phosphate (R00575, EC 6.3.5.5). Catalysed by carbamoyl-phosphate synthase large subunit: carB (PQG83_05625); carbamoyl-phosphate synthase small subunit: carA (PQG83_05640).
2) Carbamoyl phosphate => N-Carbamoyl-L-aspartate. Carbamoyl phosphate + L-Aspartate <=> Orthophosphate + N-Carbamoyl-L-aspartate (R01397, EC 2.1.3.2). Catalysed by aspartate carbamoyltransferase catalytic subunit: PQG83_05655.
3) N-Carbamoyl-L-aspartate => (S)-Dihydroorotate. (S)-Dihydroorotate + H2O <=> N-Carbamoyl-L-aspartate (R01993, EC 3.5.2.3). Catalysed by dihydroorotase: PQG83_05650.
4) (S)-Dihydroorotate => Orotate. (S)-Dihydroorotate + Fumarate <=> Orotate + Succinate (R01867, EC 1.3.98.1). Catalysed by dihydroorotate dehydrogenase (fumarate): PQG83_18840.
5) Orotate + 5-Phospho-alpha-D-ribose 1-diphosphate => Orotidine 5'-phosphate. Orotidine 5'-phosphate + Diphosphate <=> Orotate + 5-Phospho-alpha-D-ribose 1-diphosphate (R01870, EC 2.4.2.10). Catalysed by orotate phosphoribosyltransferase: PQG83_04725, pyrE (PQG83_08680).
6) Orotidine 5'-phosphate => UMP. Orotidine 5'-phosphate <=> UMP + CO2 (R00965, EC 4.1.1.23). Catalysed by orotidine-5'-phosphate decarboxylase: pyrF (PQG83_16005).

Pimeloyl-ACP biosynthesis, BioC-BioH pathway, malonyl-ACP => pimeloyl-ACP (module M00572, partly present)
1) Malonyl-[acyl-carrier protein] => Malonyl-[acp] methyl ester. Reaction R09543.
2) Malonyl-[acp] methyl ester => 3-Ketoglutaryl-[acp] methyl ester. Malonyl-[acp] methyl ester + Malonyl-[acyl-carrier protein] <=> 3-Ketoglutaryl-[acp] methyl ester + CO2 + Acyl-carrier protein (R10115, EC 2.3.1.179). Catalysed by 3-oxoacyl-[acyl-carrier-protein] synthase II: fabF (PQG83_08100), fabF (PQG83_17940).
3) 3-Ketoglutaryl-[acp] methyl ester => 3-Hydroxyglutaryl-[acp] methyl ester. 3-Ketoglutaryl-[acp] methyl ester + NADPH + H+ <=> 3-Hydroxyglutaryl-[acp] methyl ester + NADP+ (R10116, EC 1.1.1.100). Catalysed by 3-oxoacyl-[acyl-carrier protein] reductase: PQG83_08225, PQG83_15900, fabG (PQG83_17930).
4) 3-Hydroxyglutaryl-[acp] methyl ester => Enoylglutaryl-[acp] methyl ester. 3-Hydroxyglutaryl-[acp] methyl ester <=> Enoylglutaryl-[acp] methyl ester + H2O (R10117, EC 4.2.1.59). Catalysed by 3-hydroxyacyl-[acyl-carrier-protein] dehydratase: fabZ (PQG83_03645).
5) Enoylglutaryl-[acp] methyl ester => Glutaryl-[acp] methyl ester. Reaction R10118.
6) Glutaryl-[acp] methyl ester => 3-Ketopimeloyl-[acp] methyl ester. Glutaryl-[acp] methyl ester + Malonyl-[acyl-carrier protein] <=> 3-Ketopimeloyl-[acp] methyl ester + CO2 + Acyl-carrier protein (R10119, EC 2.3.1.179). Catalysed by 3-oxoacyl-[acyl-carrier-protein] synthase II: fabF.
7) 3-Ketopimeloyl-[acp] methyl ester => 3-Hydroxypimeloyl-[acp] methyl ester. 3-Ketopimeloyl-[acp] methyl ester + NADPH + H+ <=> 3-Hydroxypimeloyl-[acp] methyl ester + NADP+ (R10120, EC 1.1.1.100). Catalysed by 3-oxoacyl-[acyl-carrier protein] reductase: PQG83_08225, PQG83_15900, fabG.
8) 3-Hydroxypimeloyl-[acp] methyl ester => Enoylpimeloyl-[acp] methyl ester. 3-Hydroxypimeloyl-[acp] methyl ester <=> Enoylpimeloyl-[acp] methyl ester + H2O (R10121, EC 4.2.1.59). Catalysed by 3-hydroxyacyl-[acyl-carrier-protein] dehydratase: fabZ.
9) Enoylpimeloyl-[acp] methyl ester => Pimeloyl-[acyl-carrier protein] methyl ester. Reaction R10122.
10) Pimeloyl-[acyl-carrier protein] methyl ester => Pimeloyl-[acyl-carrier protein]. Reaction R09725.

Coenzyme A biosynthesis, pantothenate => CoA (module M00120, partly present)
1) Pantothenate => D-4'-Phosphopantothenate. ATP + Pantothenate <=> ADP + D-4'-Phosphopantothenate (R03018, EC 2.7.1.33). Catalysed by type III pantothenate kinase: PQG83_04370.
2) D-4'-Phosphopantothenate => (R)-4'-Phosphopantothenoyl-L-cysteine. CTP + D-4'-Phosphopantothenate + L-Cysteine <=> CMP + Diphosphate + (R)-4'-Phosphopantothenoyl-L-cysteine (R04231, EC 6.3.2.5). Catalysed by phosphopantothenoylcysteine decarboxylase / phosphopantothenate---cysteine ligase: coaBC (PQG83_19250).
3) (R)-4'-Phosphopantothenoyl-L-cysteine => Pantetheine 4'-phosphate. (R)-4'-Phosphopantothenoyl-L-cysteine <=> Pantetheine 4'-phosphate + CO2 (R03269, EC 4.1.1.36). Catalysed by phosphopantothenoylcysteine decarboxylase / phosphopantothenate---cysteine ligase: coaBC.
4) Pantetheine 4'-phosphate => Dephospho-CoA. ATP + Pantetheine 4'-phosphate <=> Diphosphate + Dephospho-CoA (R03035, EC 2.7.7.3). Catalysed by pantetheine-phosphate adenylyltransferase: coaD (PQG83_06015).
5) Dephospho-CoA => CoA. ATP + Dephospho-CoA <=> ADP + CoA (R00130, EC 2.7.1.24). Catalysed by dephospho-CoA kinase: coaE (PQG83_04880).

Further reactions
  Cobyrinate => Cob(II)yrinate a,c diamide. Cobyrinate + 2 L-Glutamine + 2 ATP + 2 H2O <=> Cob(II)yrinate a,c diamide + 2 L-Glutamate + 2 ADP + 2 Orthophosphate (R05815, EC 6.3.5.11). Catalysed by cobyrinic acid a,c-diamide synthase: PQG83_02970.
  2-Succinyl-5-enolpyruvyl-6-hydroxy-3-cyclohexene-1-carboxylate => (1R,6R)-6-Hydroxy-2-succinylcyclohexa-2,4-diene-1-carboxylate. 2-Succinyl-5-enolpyruvyl-6-hydroxy-3-cyclohexene-1-carboxylate <=> (1R,6R)-6-Hydroxy-2-succinylcyclohexa-2,4-diene-1-carboxylate + Pyruvate (R08166, EC 4.2.99.20). Catalysed by 2-succinyl-6-hydroxy-2,4-cyclohexadiene-1-carboxylate synthase: PQG83_19285.
  Hydrogenobyrinate => Hydrogenobyrinate a,c diamide. Hydrogenobyrinate + 2 L-Glutamine + 2 ATP + 2 H2O <=> Hydrogenobyrinate a,c diamide + 2 Orthophosphate + 2 L-Glutamate + 2 ADP (R05224, EC 6.3.5.9). Catalysed by cobyrinic acid a,c-diamide synthase: PQG83_02970.
  Demethylmenaquinol => Menaquinol. Demethylmenaquinol + S-Adenosyl-L-methionine <=> Menaquinol + S-Adenosyl-L-homocysteine (R09736, EC 2.1.1.163). Catalysed by demethylmenaquinone methyltransferase / 2-methoxy-6-polyprenyl-1,4-benzoquinol methylase: ubiE (PQG83_15825).
  4-Hydroxybenzoate + all-trans-Polyprenyl diphosphate => 4-Hydroxy-3-polyprenylbenzoate. all-trans-Polyprenyl diphosphate + 4-Hydroxybenzoate <=> 4-Hydroxy-3-polyprenylbenzoate + Diphosphate (R05000, EC 2.5.1.39). Catalysed by 4-hydroxybenzoate polyprenyltransferase: ubiA (PQG83_17530).
  2-Methoxy-6-all-trans-polyprenyl-1,4-benzoquinol => 5-Methoxy-2-methyl-3-(all-trans-polyprenyl)benzene-1,4-diol. S-Adenosyl-L-methionine + 2-Methoxy-6-all-trans-polyprenyl-1,4-benzoquinol <=> S-Adenosyl-L-homocysteine + 5-Methoxy-2-methyl-3-(all-trans-polyprenyl)benzene-1,4-diol (R09737, EC 2.1.1.201). Catalysed by demethylmenaquinone methyltransferase / 2-methoxy-6-polyprenyl-1,4-benzoquinol methylase: ubiE.
  Coproporphyrinogen III => Coproporphyrin III. Coproporphyrinogen III + 3 Oxygen <=> Coproporphyrin III + 3 Hydrogen peroxide (R04178, EC 1.3.3.15). Catalysed by protoporphyrinogen/coproporphyrinogen III oxidase: hemG.
  L-Formylkynurenine => L-Kynurenine. L-Formylkynurenine + H2O <=> Formate + L-Kynurenine (R01959, EC 3.5.1.9). Catalysed by arylformamidase: PQG83_02210.
  D-Mannose 1-phosphate => GDP-mannose. GTP + D-Mannose 1-phosphate <=> Diphosphate + GDP-mannose (R00885, EC 2.7.7.13). Catalysed by mannose-1-phosphate guanylyltransferase: PQG83_19655.
  6-(Hydroxymethyl)-7,8-dihydropterin => Dihydropteroate. 6-(Hydroxymethyl)-7,8-dihydropterin + 4-Aminobenzoate <=> Dihydropteroate + H2O (R03066, EC 2.5.1.15). Catalysed by dihydropteroate synthase: folP (PQG83_19160).
  6-Hydroxymethyl-7,8-dihydropterin diphosphate => Dihydropteroate. 6-Hydroxymethyl-7,8-dihydropterin diphosphate + 4-Aminobenzoate <=> Diphosphate + Dihydropteroate (R03067, EC 2.5.1.15). Catalysed by dihydropteroate synthase: folP.
  Dihydropteroate => Dihydrofolate. ATP + Dihydropteroate + L-Glutamate <=> ADP + Orthophosphate + Dihydrofolate (R02237, EC 6.3.2.12, 6.3.2.17). Catalysed by dihydrofolate synthase / folylpolyglutamate synthase: PQG83_03090.
  UDP-glucose => UDP-glucuronate. UDP-glucose + H2O + 2 NAD+ <=> UDP-glucuronate + 2 NADH + 2 H+ (R00286, EC 1.1.1.22). Catalysed by UDPglucose 6-dehydrogenase: PQG83_14550.
  L-Gulonate => L-Gulono-1,4-lactone. L-Gulono-1,4-lactone + H2O <=> L-Gulonate (R02933, EC 3.1.1.17). Catalysed by gluconolactonase: PQG83_10380, PQG83_10385.
  4-Phospho-D-erythronate <=> 2-Oxo-3-hydroxy-4-phosphobutanoate. 4-Phospho-D-erythronate + NAD+ <=> 2-Oxo-3-hydroxy-4-phosphobutanoate + NADH + H+ (R04210, EC 1.1.1.290). Catalysed by erythronate-4-phosphate dehydrogenase: PQG83_01800.
  2-Oxo-3-hydroxy-4-phosphobutanoate <=> O-Phospho-4-hydroxy-L-threonine. O-Phospho-4-hydroxy-L-threonine + 2-Oxoglutarate <=> 2-Oxo-3-hydroxy-4-phosphobutanoate + L-Glutamate (R05085, EC 2.6.1.52). Catalysed by phosphoserine aminotransferase: serC (PQG83_17375).
  3-Amino-2-oxopropyl phosphate => Pyridoxine phosphate. 3-Amino-2-oxopropyl phosphate + 1-Deoxy-D-xylulose 5-phosphate <=> Pyridoxine phosphate + Orthophosphate + 2 H2O (R05838, EC 2.6.99.2). Catalysed by pyridoxine 5-phosphate synthase: PQG83_12425.
  3-Sulfopyruvate => Sulfoacetaldehyde. 3-Sulfopyruvate <=> Sulfoacetaldehyde + CO2 (R05774, EC 4.1.1.79). Catalysed by sulfopyruvate decarboxylase subunit alpha: PQG83_19575; sulfopyruvate decarboxylase subunit beta: PQG83_19580.
  8-Amino-7-(carboxyamino)nonanoate => Dethiobiotin. 8-Amino-7-(carboxyamino)nonanoate + ATP <=> Dethiobiotin + ADP + Orthophosphate (R12934, EC 6.3.3.3). Catalysed by dethiobiotin synthetase: bioD.
  Fe-coproporphyrin III => Heme. Fe-coproporphyrin III + 2 S-Adenosyl-L-methionine <=> Heme + 2 CO2 + 2 5'-Deoxyadenosine + 2 L-Methionine (R12002, EC 1.3.98.6). Catalysed by AdoMet-dependent heme synthase: PQG83_14805.
  7,8-Dihydroneopterin 3'-triphosphate => 7,8-Dihydroneopterin. 7,8-Dihydroneopterin 3'-triphosphate + 3 H2O <=> 7,8-Dihydroneopterin + 3 Orthophosphate (R04620, EC 3.1.3.1). Catalysed by alkaline phosphatase D: PQG83_16605.
  Phylloquinone => Phylloquinol. Phylloquinone + NADH + H+ <=> Phylloquinol + NAD+ (R03816, EC 1.6.5.2). Catalysed by NAD(P)H dehydrogenase (quinone): wrbA (PQG83_05315), PQG83_18965.
  GTP => 7,8-Dihydroneopterin 3'-triphosphate. GTP + H2O <=> 7,8-Dihydroneopterin 3'-triphosphate + Formate (R00424, EC 3.5.4.16). Catalysed by GTP cyclohydrolase IA: folE (PQG83_12555).
  7,8-Dihydroneopterin 3'-triphosphate => 6-Pyruvoyltetrahydropterin. 7,8-Dihydroneopterin 3'-triphosphate <=> 6-Pyruvoyltetrahydropterin + Triphosphate (R04286, EC 4.2.3.12). Catalysed by 6-pyruvoyltetrahydropterin/6-carboxytetrahydropterin synthase: PQG83_12560, PQG83_13275.
  4-Methyl-5-(2-phosphooxyethyl)thiazole + 4-Amino-5-hydroxymethyl-2-methylpyrimidine diphosphate => Thiamin monophosphate. 4-Amino-5-hydroxymethyl-2-methylpyrimidine diphosphate + 4-Methyl-5-(2-phosphooxyethyl)thiazole <=> Diphosphate + Thiamin monophosphate (R03223, EC 2.5.1.3). Catalysed by thiamine-phosphate pyrophosphorylase: thiE.
  Menaquinone => Menaquinol. Menaquinone + H+ + NADH <=> Menaquinol + NAD+ (R02964, EC 1.6.5.2). Catalysed by NAD(P)H dehydrogenase (quinone): wrbA, PQG83_18965.
  NAD+ => NADP+. ATP + NAD+ <=> ADP + NADP+ (R00104, EC 2.7.1.23). Catalysed by NAD+ kinase: PQG83_19210.
  Tetrahydrofolate <=> THF-L-glutamate. ATP + Tetrahydrofolate + L-Glutamate <=> ADP + Orthophosphate + THF-L-glutamate (R00942, EC 6.3.2.17). Catalysed by dihydrofolate synthase / folylpolyglutamate synthase: PQG83_03090.
  UDP-glucuronate <=> UDP-D-galacturonate (R01385, EC 5.1.3.6). Catalysed by UDP-glucuronate 4-epimerase: PQG83_08190.
  Thiamine => 5-(2-Hydroxyethyl)-4-methylthiazole + 4-Amino-5-hydroxymethyl-2-methylpyrimidine. Thiamine + H2O <=> 4-Amino-5-hydroxymethyl-2-methylpyrimidine + 5-(2-Hydroxyethyl)-4-methylthiazole + H+ (R02133, EC 3.5.99.2). Catalysed by thiaminase (transcriptional activator TenA): tenA (PQG83_04960).
  4-Amino-5-hydroxymethyl-2-methylpyrimidine => 4-Amino-2-methyl-5-(phosphooxymethyl)pyrimidine. ATP + 4-Amino-5-hydroxymethyl-2-methylpyrimidine <=> ADP + 4-Amino-2-methyl-5-(phosphooxymethyl)pyrimidine (R03471, EC 2.7.1.49). Catalysed by hydroxymethylpyrimidine/phosphomethylpyrimidine kinase: thiD.
  Enzyme N6-(dihydrolipoyl)lysine <=> Enzyme N6-(lipoyl)lysine. Enzyme N6-(dihydrolipoyl)lysine + NAD+ <=> Enzyme N6-(lipoyl)lysine + NADH + H+ (R07618, EC 1.8.1.4). Catalysed by dihydrolipoyl dehydrogenase: lpdA (PQG83_06640).
  L-Methionine => S-Adenosyl-L-methionine. Orthophosphate + Diphosphate + S-Adenosyl-L-methionine <=> ATP + L-Methionine + H2O (R00177, EC 2.5.1.6). Catalysed by S-adenosylmethionine synthetase: PQG83_00480, metK (PQG83_14815).
  Nicotinamide => Nicotinate. Nicotinamide + H2O <=> Nicotinate + Ammonia (R01268, EC 3.5.1.19). Catalysed by nicotinamidase/pyrazinamidase: PQG83_13560.
  Cob(I)alamin => Cobamide coenzyme. ATP + Cob(I)alamin <=> Triphosphate + Cobamide coenzyme (R01492, EC 2.5.1.17). Catalysed by cob(I)alamin adenosyltransferase: PQG83_02990; cob(I)alamin adenosyltransferase: cobO.
  L-Cysteine => [Enzyme]-S-sulfanylcysteine. [Enzyme]-cysteine + L-Cysteine <=> [Enzyme]-S-sulfanylcysteine + L-Alanine (R07460, EC 2.8.1.7). Catalysed by cysteine desulfurase: PQG83_13320.
  Reduced FMN => Dimethylbenzimidazole. Reduced FMN + Oxygen <=> Dimethylbenzimidazole + D-Erythrose 4-phosphate + H2O (R09083, EC 1.13.11.79). Catalysed by 5,6-dimethylbenzimidazole synthase: bluB (PQG83_02980).
  THF-polyglutamate <=> THF-polyglutamate. ATP + THF-polyglutamate(n) + L-Glutamate <=> ADP + Orthophosphate + THF-polyglutamate(n+1) (R04241, EC 6.3.2.17). Catalysed by dihydrofolate synthase / folylpolyglutamate synthase: PQG83_03090.

Other genes on the map
  folK (PQG83_12910): 2-amino-4-hydroxy-6-hydroxymethyldihydropteridine diphosphokinase [K00950; EC 2.7.6.3]

Modules complete in this genome
  Adenine ribonucleotide biosynthesis, IMP => ADP,ATP (M00049)
  Pyrimidine ribonucleotide biosynthesis, UMP => UDP/UTP,CDP/CTP (M00052)
  C1-unit interconversion, prokaryotes (M00140)
  NAD biosynthesis, aspartate => quinolinate => NAD (M00115)
  Pantothenate biosynthesis, valine/L-aspartate => pantothenate (M00119)
  Biotin biosynthesis, pimeloyl-ACP/CoA => biotin (M00123)
  Lipoic acid biosynthesis, plants and bacteria, octanoyl-ACP => dihydrolipoyl-E2/H (M00881)
  Molybdenum cofactor biosynthesis, GTP => molybdenum cofactor (M00880)
  Thiamine biosynthesis, archaea, AIR (+ NAD+) => TMP/TPP (M00896)
